One subsystem of bin52.mdl (vicru93/Community-scale-metabolic-modelling-in-AD), a genome-scale metabolic model of an organism or community that the file does not name: 3 reactions and 8 genes.
The model file names no subsystems; reactions are grouped by the subsystem or pathway that their identifiers have in BiGG, VMH, KEGG or MetaCyc, so a group may be only a fragment of its pathway.

reaction | equation | compartment | EC | gene rule | PMID
nitrous-oxide:NAD+ oxidoreductase | NADH [cytosol] + H+ [cytosol] + 2 NO [extracellular space] -> H2O [cytosol] + NAD [cytosol] + Nitrous oxide [extracellular space] | several | 1.7.1.14 | bin52_SPAdes_re-assembly_contigs.fa_assembly.RAST.CDS.1296 and bin52_SPAdes_re-assembly_contigs.fa_assembly.RAST.CDS.1911 and bin52_SPAdes_re-assembly_contigs.fa_assembly.RAST.CDS.1911_mRNA and bin52_SPAdes_re-assembly_contigs.fa_assembly.RAST.CDS.1296_mRNA | -
ammonia:NAD+ oxidoreductase | H2O + NAD + NH3 <-> NADH + 2 H+ + Hydroxylamine | cytosol | 1.7.99.1, 1.7.1.10 | bin52_SPAdes_re-assembly_contigs.fa_assembly.RAST.CDS.1946_mRNA and bin52_SPAdes_re-assembly_contigs.fa_assembly.RAST.CDS.1294_mRNA and bin52_SPAdes_re-assembly_contigs.fa_assembly.RAST.CDS.1946 and bin52_SPAdes_re-assembly_contigs.fa_assembly.RAST.CDS.1294 | -
carbamate hydro-lyase | 2 H+ + Carbamate -> CO2 + NH3 | cytosol | 4.2.1.104, 3.5.1.110 | - | -

Subsystem: Nitrogen metabolism